# Nucleotide metabolism - Musca domestica (house fly)
KEGG pathway mde01232
Organism: Musca domestica (house fly) (Eukaryotes > Animals > Insects > Diptera)
The steps and any description are KEGG's general ones. This genome's genes are matched to them by orthology.
Class: Pathway map

Deoxyribonucleotide biosynthesis, ADP/GDP/CDP/UDP => dATP/dGTP/dCTP/dUTP (module M00053, complete in this genome):
1) ADP => dADP. dADP + Thioredoxin disulfide + H2O <=> Thioredoxin + ADP (R02017, EC 1.17.4.1). Catalysed by ribonucleoside-diphosphate reductase subunit M1: RnrL (101890541); ribonucleoside-diphosphate reductase subunit M2: RnrS (101897812).
2) dADP <=> dATP. ATP + dADP <=> ADP + dATP (R01137, EC 2.7.4.6). Catalysed by nucleoside-diphosphate kinase: 101889369, nmdyn-D7 (101892323), nmdyn-D6 (101894717), awd (101896999).
3) New starting compound: GDP => dGDP. dGDP + Thioredoxin disulfide + H2O <=> GDP + Thioredoxin (R02019, EC 1.17.4.1). Catalysed by ribonucleoside-diphosphate reductase subunit M1: RnrL; ribonucleoside-diphosphate reductase subunit M2: RnrS.
4) dGDP <=> dGTP. ATP + dGDP <=> ADP + dGTP (R01857, EC 2.7.4.6). Catalysed by nucleoside-diphosphate kinase: 101889369, nmdyn-D7, nmdyn-D6, awd.
5) New starting compound: CDP => dCDP. dCDP + Thioredoxin disulfide + H2O <=> Thioredoxin + CDP (R02024, EC 1.17.4.1). Catalysed by ribonucleoside-diphosphate reductase subunit M1: RnrL; ribonucleoside-diphosphate reductase subunit M2: RnrS.
6) dCDP <=> dCTP. ATP + dCDP <=> ADP + dCTP (R02326, EC 2.7.4.6). Catalysed by nucleoside-diphosphate kinase: 101889369, nmdyn-D7, nmdyn-D6, awd.
7) New starting compound: UDP <=> dUDP. dUDP + Thioredoxin disulfide + H2O <=> Thioredoxin + UDP (R02018, EC 1.17.4.1). Catalysed by ribonucleoside-diphosphate reductase subunit M1: RnrL; ribonucleoside-diphosphate reductase subunit M2: RnrS.
8) dUDP <=> dUTP. ATP + dUDP <=> ADP + dUTP (R02331, EC 2.7.4.6). Catalysed by nucleoside-diphosphate kinase: 101889369, nmdyn-D7, nmdyn-D6, awd.

Adenine ribonucleotide degradation, AMP => Urate (module M00958, complete in this genome):
1) AMP => IMP. AMP + H2O <=> IMP + Ammonia (R00181, EC 3.5.4.6). Catalysed by AMP deaminase: 101900828, 131807047.
2) IMP => Inosine. IMP + H2O <=> Inosine + Orthophosphate (R01126, EC 3.1.3.5). Catalysed by 5'-nucleotidase: 101889086, Nt5b (101893244); 5'-nucleotidase: 101892536, 101900817, 101900994.
3) From the substrate of step 1: AMP => Adenosine. AMP + H2O <=> Adenosine + Orthophosphate (R00183, EC 3.1.3.5). Catalysed by 5'-nucleotidase: 101889086, Nt5b; 5'-nucleotidase: 101892536, 101900817, 101900994.
4) Adenosine => Inosine. Adenosine + H2O <=> Inosine + Ammonia (R01560, EC 3.5.4.4). Catalysed by adenosine deaminase CECR1: Adgf-D (101890439), 101891126, 101891492, 101893817, Adgf-C (109613200), 131807007.
5) Inosine <=> Hypoxanthine. Inosine + Orthophosphate <=> Hypoxanthine + alpha-D-Ribose 1-phosphate (R01863, EC 2.4.2.1). Catalysed by purine-nucleoside phosphorylase: 101898644.
6) Hypoxanthine => Xanthine. Hypoxanthine + NAD+ + H2O <=> Xanthine + NADH + H+ (R01768, EC 1.17.1.4). Catalysed by xanthine dehydrogenase/oxidase: 101897226, 101898542, AOX1 (101900980), 101901154, AOX3 (101901324). Alternatively: Hypoxanthine + Oxygen + H2O <=> Xanthine + Hydrogen peroxide (R01769, EC 1.17.3.2). Catalysed by xanthine dehydrogenase/oxidase: 101897226, 101898542, AOX1, 101901154, AOX3.
7) Xanthine => Urate. Xanthine + NAD+ + H2O <=> Urate + NADH + H+ (R02103, EC 1.17.1.4). Catalysed by xanthine dehydrogenase/oxidase: 101897226, 101898542, AOX1, 101901154, AOX3. Alternatively: Xanthine + H2O + Oxygen <=> Urate + Hydrogen peroxide (R02107, EC 1.17.3.2). Catalysed by xanthine dehydrogenase/oxidase: 101897226, 101898542, AOX1, 101901154, AOX3.

Guanine ribonucleotide biosynthesis, IMP => GDP,GTP (module M00050, complete in this genome):
1) IMP => Xanthosine 5'-phosphate. IMP + NAD+ + H2O <=> Xanthosine 5'-phosphate + NADH + H+ (R01130, EC 1.1.1.205). Catalysed by IMP dehydrogenase: ras (101895820).
2) Xanthosine 5'-phosphate => GMP. ATP + Xanthosine 5'-phosphate + Ammonia <=> AMP + Diphosphate + GMP (R01230, EC 6.3.5.2). Catalysed by GMP synthase (glutamine-hydrolysing): bur (101889367). Alternatively: ATP + Xanthosine 5'-phosphate + L-Glutamine + H2O <=> AMP + Diphosphate + GMP + L-Glutamate (R01231, EC 6.3.5.2). Catalysed by GMP synthase (glutamine-hydrolysing): bur.
3) GMP <=> GDP. ATP + GMP <=> ADP + GDP (R00332, EC 2.7.4.8). Catalysed by guanylate kinase: 101893460.
4) GDP <=> GTP. ATP + GDP <=> ADP + GTP (R00330, EC 2.7.4.6). Catalysed by nucleoside-diphosphate kinase: 101889369, nmdyn-D7, nmdyn-D6, awd.

Pyrimidine ribonucleotide biosynthesis, UMP => UDP/UTP,CDP/CTP (module M00052, complete in this genome):
1) UMP <=> UDP. ATP + UMP <=> ADP + UDP (R00158, EC 2.7.4.14). Catalysed by UMP-CMP kinase: 101898297, 131806437.
2) UDP <=> UTP. ATP + UDP <=> ADP + UTP (R00156, EC 2.7.4.6). Catalysed by nucleoside-diphosphate kinase: 101889369, nmdyn-D7, nmdyn-D6, awd.
3) UTP => CTP. ATP + UTP + Ammonia <=> ADP + Orthophosphate + CTP (R00571, EC 6.3.4.2). Catalysed by CTP synthase: 101894631, 131806342. Alternatively: ATP + UTP + L-Glutamine + H2O <=> ADP + Orthophosphate + CTP + L-Glutamate (R00573, EC 6.3.4.2). Catalysed by CTP synthase: 101894631, 131806342.
4) CTP <=> CDP. ATP + CDP <=> ADP + CTP (R00570, EC 2.7.4.6). Catalysed by nucleoside-diphosphate kinase: 101889369, nmdyn-D7, nmdyn-D6, awd.

Adenine ribonucleotide biosynthesis, IMP => ADP,ATP (module M00049, complete in this genome):
1) IMP => N6-(1,2-Dicarboxyethyl)-AMP. GTP + IMP + L-Aspartate <=> GDP + Orthophosphate + N6-(1,2-Dicarboxyethyl)-AMP (R01135, EC 6.3.4.4). Catalysed by adenylosuccinate synthase: Adss (101896715).
2) N6-(1,2-Dicarboxyethyl)-AMP => AMP. N6-(1,2-Dicarboxyethyl)-AMP <=> Fumarate + AMP (R01083, EC 4.3.2.2). Catalysed by adenylosuccinate lyase: Adsl (101900029).
3) AMP <=> ADP. ATP + AMP <=> 2 ADP (R00127, EC 2.7.4.3). Catalysed by adenylate kinase: Ak1 (101888704), Ak2 (101896286); adenylate kinase: Ak6 (101893178).
4) ADP <=> ATP. ATP + NDP <=> ADP + Nucleoside triphosphate (R00331, EC 2.7.4.6). Catalysed by nucleoside-diphosphate kinase: 101889369, nmdyn-D7, nmdyn-D6, awd.

Guanine ribonucleotide degradation, GMP => Urate (module M00959, complete in this genome):
1) GMP => Guanosine. GMP + H2O <=> Guanosine + Orthophosphate (R01227, EC 3.1.3.5). Catalysed by 5'-nucleotidase: 101889086, Nt5b; 5'-nucleotidase: 101892536, 101900817, 101900994.
2) Guanosine <=> Guanine. Guanosine + Orthophosphate <=> Guanine + alpha-D-Ribose 1-phosphate (R02147, EC 2.4.2.1). Catalysed by purine-nucleoside phosphorylase: 101898644.
3) Guanine => Xanthine. Guanine + H2O <=> Xanthine + Ammonia (R01676, EC 3.5.4.3). Catalysed by guanine deaminase: 101888601, 131801099.
4) Xanthine => Urate. Reaction R02103 (101897226, 101898542, AOX1, 101901154, AOX3), as in step 7 of module M00958. Alternatively: Reaction R02107 (101897226, 101898542, AOX1, 101901154, AOX3), as in step 7 of module M00958.

Pyrimidine deoxyribonucleotide biosynthesis, UDP => dTTP (module M00938, partly present):
1) UDP <=> dUDP. Reaction R02018 (RnrL, RnrS), as in step 7 of module M00053.
2) dUDP <=> dUTP. Reaction R02331 (101889369, nmdyn-D7, nmdyn-D6, awd), as in step 8 of module M00053.
3) dUTP => dUMP. dUTP + H2O <=> dUMP + Diphosphate (R02100, EC 3.6.1.23). Catalysed by dUTP diphosphatase: dUTPase (101895329), 105261743.
4) dUMP => dTMP. Reaction R02101 or R06613. No gene is listed for this step.
5) dTMP => dTDP. ATP + dTMP <=> ADP + dTDP (R02094, EC 2.7.4.9). Catalysed by dTMP kinase: 101889231.
6) dTDP <=> dTTP. ATP + dTDP <=> ADP + dTTP (R02093, EC 2.7.4.6). Catalysed by nucleoside-diphosphate kinase: 101889369, nmdyn-D7, nmdyn-D6, awd.

Further reactions:
Adenine <=> AMP. AMP + Diphosphate <=> Adenine + 5-Phospho-alpha-D-ribose 1-diphosphate (R00190, EC 2.4.2.7). Catalysed by adenine phosphoribosyltransferase: Aprt (101897178).
GDP => GMP. GDP + H2O <=> GMP + Orthophosphate (R00328, EC 3.6.1.6). Catalysed by ectonucleoside triphosphate diphosphohydrolase 5/6: NTPase (101895369); soluble calcium-activated nucleotidase 1: 101895011, 131806934.
Deoxyguanosine => dGMP. ATP + Deoxyguanosine <=> ADP + dGMP (R01967, EC 2.7.1.145). Catalysed by deoxynucleoside kinase: 101896877.
dGMP => Deoxyguanosine. dGMP + H2O <=> Deoxyguanosine + Orthophosphate (R01968, EC 3.1.3.5). Catalysed by 5'-nucleotidase: 101889086, Nt5b; 5'-nucleotidase: 101892536, 101900817, 101900994.
Deoxyguanosine <=> Guanine. Deoxyguanosine + Orthophosphate <=> Guanine + 2-Deoxy-D-ribose 1-phosphate (R01969, EC 2.4.2.1). Catalysed by purine-nucleoside phosphorylase: 101898644.
dGMP <=> dGDP. ATP + dGMP <=> ADP + dGDP (R02090, EC 2.7.4.8). Catalysed by guanylate kinase: 101893460.
UMP => Uridine. UMP + H2O <=> Uridine + Orthophosphate (R00963, EC 3.1.3.5). Catalysed by 5'-nucleotidase: 101889086, Nt5b; 5'-nucleotidase: 101892536, 101900817, 101900994.
Uridine => UMP. ATP + Uridine <=> ADP + UMP (R00964, EC 2.7.1.48). Catalysed by uridine kinase: Uck (101890776), l(2)k01209 (101895147).
Uridine => UMP. GTP + Uridine <=> GDP + UMP (R00968, EC 2.7.1.48). Catalysed by uridine kinase: Uck, l(2)k01209.
Uridine <=> Uracil. Uridine + Orthophosphate <=> Uracil + alpha-D-Ribose 1-phosphate (R01876, EC 2.4.2.3). Catalysed by uridine phosphorylase: 101896500, 101896681, 131800507, 131800580, 131800953, 131805879.
CMP => Cytidine. CMP + H2O <=> Cytidine + Orthophosphate (R00511, EC 3.1.3.5, 3.1.3.91). Catalysed by 5'-nucleotidase: 101889086, Nt5b; 5'-nucleotidase: 101892536, 101900817, 101900994; 7-methylguanosine nucleotidase: 101888185, 131801164.
Cytidine => CMP. ATP + Cytidine <=> ADP + CMP (R00513, EC 2.7.1.48). Catalysed by uridine kinase: Uck, l(2)k01209.
CMP <=> CDP. ATP + CMP <=> ADP + CDP (R00512, EC 2.7.4.14). Catalysed by UMP-CMP kinase: 101898297, 131806437.
Cytidine => CMP. GTP + Cytidine <=> GDP + CMP (R00517, EC 2.7.1.48). Catalysed by uridine kinase: Uck, l(2)k01209.
Cytidine => Uridine. Cytidine + H2O <=> Uridine + Ammonia (R01878, EC 3.5.4.5). Catalysed by cytidine deaminase: 101887564, 101889885.
dCMP => dUMP. dCMP + H2O <=> dUMP + Ammonia (R01663, EC 3.5.4.12). Catalysed by dCMP deaminase: 101897211.
dUMP => dUDP. ATP + dUMP <=> ADP + dUDP (R02098, EC 2.7.4.9). Catalysed by dTMP kinase: 101889231.
dUMP => Deoxyuridine. dUMP + H2O <=> Deoxyuridine + Orthophosphate (R02102, EC 3.1.3.5). Catalysed by 5'-nucleotidase: 101889086, Nt5b; 5'-nucleotidase: 101892536, 101900817, 101900994.
Deoxyuridine => dUMP. ATP + Deoxyuridine <=> ADP + dUMP (R02099, EC 2.7.1.145). Catalysed by deoxynucleoside kinase: 101896877.
dCMP => Deoxycytidine. dCMP + H2O <=> Deoxycytidine + Orthophosphate (R01664, EC 3.1.3.5). Catalysed by 5'-nucleotidase: 101889086, Nt5b; 5'-nucleotidase: 101892536, 101900817, 101900994.
Deoxycytidine => dCMP. ATP + Deoxycytidine <=> ADP + dCMP (R01666, EC 2.7.1.145). Catalysed by deoxynucleoside kinase: 101896877.
dCMP <=> dCDP. ATP + dCMP <=> ADP + dCDP (R01665, EC 2.7.4.14). Catalysed by UMP-CMP kinase: 101898297, 131806437.
Deoxycytidine => Deoxyuridine. Deoxycytidine + H2O <=> Deoxyuridine + Ammonia (R02485, EC 3.5.4.5). Catalysed by cytidine deaminase: 101887564, 101889885.
dTMP => Thymidine. dTMP + H2O <=> Thymidine + Orthophosphate (R01569, EC 3.1.3.5). Catalysed by 5'-nucleotidase: 101889086, Nt5b; 5'-nucleotidase: 101892536, 101900817, 101900994.
Thymidine => dTMP. ATP + Thymidine <=> ADP + dTMP (R01567, EC 2.7.1.145). Catalysed by deoxynucleoside kinase: 101896877.
Adenosine <=> AMP. ATP + Adenosine <=> ADP + AMP (R00185, EC 2.7.1.20). Catalysed by adenosine kinase: Adk2 (101888276), 101890231, 101895332, 131801585, 131801681, 131804013.
Adenosine <=> Adenine. Adenosine + Orthophosphate <=> Adenine + alpha-D-Ribose 1-phosphate (R01561, EC 2.4.2.1). Catalysed by purine-nucleoside phosphorylase: 101898644.
Xanthosine 5'-phosphate => Xanthosine. Xanthosine 5'-phosphate + H2O <=> Xanthosine + Orthophosphate (R02719, EC 3.1.3.5). Catalysed by 5'-nucleotidase: 101889086, Nt5b; 5'-nucleotidase: 101892536, 101900817, 101900994.
Xanthosine <=> Xanthine. Xanthosine + Orthophosphate <=> Xanthine + alpha-D-Ribose 1-phosphate (R02297, EC 2.4.2.1). Catalysed by purine-nucleoside phosphorylase: 101898644.
ATP => ADP. ATP + H2O <=> ADP + Orthophosphate (R00086, EC 3.6.1.15). Catalysed by nucleoside-triphosphatase: 101887492.
XTP => Xanthosine 5'-phosphate. XTP + H2O <=> Xanthosine 5'-phosphate + Diphosphate (R02720, EC 3.6.1.66). Catalysed by XTP/dITP diphosphohydrolase: 101887428.
dIDP <=> dITP. ATP + dIDP <=> ADP + dITP (R03530, EC 2.7.4.6). Catalysed by nucleoside-diphosphate kinase: 101889369, nmdyn-D7, nmdyn-D6, awd.
dITP => 2'-Deoxyinosine 5'-phosphate. dITP + H2O <=> 2'-Deoxyinosine 5'-phosphate + Diphosphate (R03531, EC 3.6.1.66). Catalysed by XTP/dITP diphosphohydrolase: 101887428.
2'-Deoxyinosine 5'-phosphate => Deoxyinosine. 2'-Deoxyinosine 5'-phosphate + H2O <=> Deoxyinosine + Orthophosphate (R12958, EC 3.1.3.5). Catalysed by 5'-nucleotidase: 101889086, Nt5b; 5'-nucleotidase: 101892536, 101900817, 101900994.
Deoxyinosine <=> Hypoxanthine. Deoxyinosine + Orthophosphate <=> Hypoxanthine + 2-Deoxy-D-ribose 1-phosphate (R02748, EC 2.4.2.1). Catalysed by purine-nucleoside phosphorylase: 101898644.
IDP <=> ITP. ATP + IDP <=> ADP + ITP (R00722, EC 2.7.4.6). Catalysed by nucleoside-diphosphate kinase: 101889369, nmdyn-D7, nmdyn-D6, awd.
IDP => IMP. IDP + H2O <=> IMP + Orthophosphate (R00961, EC 3.6.1.6). Catalysed by ectonucleoside triphosphate diphosphohydrolase 5/6: NTPase; soluble calcium-activated nucleotidase 1: 101895011, 131806934.
dAMP <=> dADP. ATP + dAMP <=> ADP + dADP (R01547, EC 2.7.4.3). Catalysed by adenylate kinase: Ak1, Ak2; adenylate kinase: Ak6.
dAMP => Deoxyadenosine. dAMP + H2O <=> Deoxyadenosine + Orthophosphate (R02088, EC 3.1.3.5). Catalysed by 5'-nucleotidase: 101889086, Nt5b; 5'-nucleotidase: 101892536, 101900817, 101900994.
Deoxyadenosine => dAMP. ATP + Deoxyadenosine <=> ADP + dAMP (R02089, EC 2.7.1.145). Catalysed by deoxynucleoside kinase: 101896877.
Deoxyadenosine => Deoxyinosine. Deoxyadenosine + H2O <=> Deoxyinosine + Ammonia (R02556, EC 3.5.4.4). Catalysed by adenosine deaminase CECR1: Adgf-D, 101891126, 101891492, 101893817, Adgf-C, 131807007.
Deoxyadenosine <=> Adenine. Deoxyadenosine + Orthophosphate <=> Adenine + 2-Deoxy-D-ribose 1-phosphate (R02557, EC 2.4.2.1). Catalysed by purine-nucleoside phosphorylase: 101898644.

Modules complete in this genome:
Adenine ribonucleotide biosynthesis, IMP => ADP,ATP (M00049)
Guanine ribonucleotide biosynthesis, IMP => GDP,GTP (M00050)
Pyrimidine ribonucleotide biosynthesis, UMP => UDP/UTP,CDP/CTP (M00052)
Deoxyribonucleotide biosynthesis, ADP/GDP/CDP/UDP => dATP/dGTP/dCTP/dUTP (M00053)
Guanine ribonucleotide degradation, GMP => Urate (M00959)
Adenine ribonucleotide degradation, AMP => Urate (M00958)
